Fatty acid synthesis in Bacillus cereus BAG1X2 1
Subsystem of AGORA2 Bacillus cereus BAG1X2 1, a genome-scale metabolic model of Bacillus cereus BAG1X2 1, version 2.01. It holds 127 reactions and 39 genes.

1. 2-methylpropionyl-ACPmalonyl-[acyl-carrier-protein] C-acyltransferase (decarboxylating), EC 2.3.1.41
   2-methylpropionyl-ACP,isobutyryl-ACP + H+ + Malonyl-[acyl-carrier protein] → 4-methyl-3-oxo-pentanoyl-ACP + acyl carrier protein + CO2  (cytosol)
   Genes: (ICI_RS05140 or ICI_RS28955 or ICI_RS29550) and ICI_RS05135

2. 4-methyl-3-oxo-pentanoyl-ACPNADP+ oxidoreductase, EC 1.1.1.100
   4-methyl-3-oxo-pentanoyl-ACP + H+ + NADPH ⇌ 4-methyl-3-hydroxy-pentanoyl-ACP + NADP+  (cytosol)
   Genes: ICI_RS22110 or ICI_RS19130 or ICI_RS16700 or ICI_RS08725 or ICI_RS28985 or ICI_RS18205 or ICI_RS04530

3. 3-methylbutanoyl-ACPmalonyl-[acyl-carrier-protein] C-acyltransferase (decarboxylating), EC 2.3.1.41
   3-methylbutanoyl-ACP,isovaleryl-ACP + H+ + Malonyl-[acyl-carrier protein] → 5-methyl-3-oxo-hexanoyl-ACP + acyl carrier protein + CO2  (cytosol)
   Genes: ICI_RS05135 and (ICI_RS28955 or ICI_RS29550 or ICI_RS05140)

4. 5-methyl-3-oxo-hexanoyl-ACPNADP+ oxidoreductase, EC 1.1.1.100
   5-methyl-3-oxo-hexanoyl-ACP + H+ + NADPH ⇌ 5-methyl-3-hydroxy-hexanoyl-ACP + NADP+  (cytosol)
   Genes: ICI_RS22110 or ICI_RS08725 or ICI_RS28985 or ICI_RS19130 or ICI_RS16700 or ICI_RS18205 or ICI_RS04530

5. 5-methyl-3-hydroxy-hexanoyl-ACP hydro-lyase, EC 4.2.1.59
   5-methyl-3-hydroxy-hexanoyl-ACP → 5-methyl-trans-hex-2-enoyl-ACP + H2O  (cytosol)

6. 5-methyl-trans-hex-2-enoyl-ACPNAD+ oxidoreductase (A-specific), EC 1.3.1.9
   5-methyl-trans-hex-2-enoyl-ACP + H+ + NADH → 5-methyl-hexanoyl-ACP + NAD+  (cytosol)
   Genes: ICI_RS05360

7. 5-methyl-hexanoyl-ACPmalonyl-[acyl-carrier-protein] C-acyltransferase (decarboxylating), EC 2.3.1.41
   5-methyl-hexanoyl-ACP + H+ + Malonyl-[acyl-carrier protein] → 7-methyl-3-oxo-octanoyl-ACP + acyl carrier protein + CO2  (cytosol)
   Genes: (ICI_RS05140 or ICI_RS29550 or ICI_RS28955) and ICI_RS05135

8. 7-methyl-3-oxo-octanoyl-ACPNADP+ oxidoreductase, EC 1.1.1.100
   7-methyl-3-oxo-octanoyl-ACP + H+ + NADPH ⇌ 7-methyl-3-hydroxy-octanoyl-ACP + NADP+  (cytosol)
   Genes: ICI_RS22110 or ICI_RS28985 or ICI_RS08725 or ICI_RS16700 or ICI_RS19130 or ICI_RS04530 or ICI_RS18205

9. 7-methyl-3-hydroxy-octanoyl-ACP hydro-lyase, EC 4.2.1.59
   7-methyl-3-hydroxy-octanoyl-ACP → 7-methyl-trans-oct-2-enoyl-ACP + H2O  (cytosol)

10. 7-methyl-trans-oct-2-enoyl-ACPNAD+ oxidoreductase (A-specific), EC 1.3.1.9
   7-methyl-trans-oct-2-enoyl-ACP + H+ + NADH → 7-methyl-octanoyl-ACP + NAD+  (cytosol)
   Genes: ICI_RS05360

11. 7-methyl-octanoyl-ACPmalonyl-[acyl-carrier-protein] C-acyltransferase (decarboxylating), EC 2.3.1.41
   7-methyl-octanoyl-ACP + H+ + Malonyl-[acyl-carrier protein] → 9-methyl-3-oxo-decanoyl-ACP + acyl carrier protein + CO2  (cytosol)
   Genes: ICI_RS05135 and (ICI_RS29550 or ICI_RS28955 or ICI_RS05140)

12. 9-methyl-3-oxo-decanoyl-ACPNADP+ oxidoreductase, EC 1.1.1.100
   9-methyl-3-oxo-decanoyl-ACP + H+ + NADPH ⇌ 9-methyl-3-hydroxy-decanoyl-ACP + NADP+  (cytosol)
   Genes: ICI_RS04530 or ICI_RS18205 or ICI_RS22110 or ICI_RS08725 or ICI_RS28985 or ICI_RS19130 or ICI_RS16700

13. 9-methyl-3-hydroxy-decanoyl-ACP hydro-lyase, EC 4.2.1.59
   9-methyl-3-hydroxy-decanoyl-ACP → 9-methyl-trans-dec-2-enoyl-ACP + H2O  (cytosol)

14. 9-methyl-trans-dec-2-enoyl-ACPNAD+ oxidoreductase (A-specific), EC 1.3.1.9
   9-methyl-trans-dec-2-enoyl-ACP + H+ + NADH → 9-methyl-decanoyl-ACP + NAD+  (cytosol)
   Genes: ICI_RS05360

15. 9-methyl-decanoyl-ACPmalonyl-[acyl-carrier-protein] C-acyltransferase (decarboxylating), EC 2.3.1.41
   9-methyl-decanoyl-ACP + H+ + Malonyl-[acyl-carrier protein] → 11-methyl-3-oxo-dodecanoyl-ACP + acyl carrier protein + CO2  (cytosol)
   Genes: (ICI_RS05140 or ICI_RS29550 or ICI_RS28955) and ICI_RS05135

16. 11-methyl-3-oxo-dodecanoyl-ACPNADP+ oxidoreductase, EC 1.1.1.100
   11-methyl-3-oxo-dodecanoyl-ACP + H+ + NADPH ⇌ 11-methyl-3-hydroxy-dodecanoyl-ACP + NADP+  (cytosol)
   Genes: ICI_RS18205 or ICI_RS04530 or ICI_RS08725 or ICI_RS28985 or ICI_RS19130 or ICI_RS16700 or ICI_RS22110

17. 11-methyl-3-hydroxy-dodecanoyl-ACP hydro-lyase, EC 4.2.1.59
   11-methyl-3-hydroxy-dodecanoyl-ACP → 11-methyl-trans-dodec-2-enoyl-ACP + H2O  (cytosol)

18. 11-methyl-trans-dodec-2-enoyl-ACPNAD+ oxidoreductase (A-specific), EC 1.3.1.9
   11-methyl-trans-dodec-2-enoyl-ACP + H+ + NADH → 11-methyl-dodecanoyl-ACP + NAD+  (cytosol)
   Genes: ICI_RS05360

19. 11-methyl-dodecanoyl-ACPmalonyl-[acyl-carrier-protein] C-acyltransferase (decarboxylating), EC 2.3.1.41
   11-methyl-dodecanoyl-ACP + H+ + Malonyl-[acyl-carrier protein] → 13-methyl-3-oxo-tetra-decanoyl-ACP + acyl carrier protein + CO2  (cytosol)
   Genes: (ICI_RS05140 or ICI_RS29550 or ICI_RS28955) and ICI_RS05135

20. 13-methyl-3-oxo-tetra-decanoyl-ACPNADP+ oxidoreductase, EC 1.1.1.100
   13-methyl-3-oxo-tetra-decanoyl-ACP + H+ + NADPH ⇌ 13-methyl-3-hydroxy-tetra-decanoyl-ACP + NADP+  (cytosol)
   Genes: ICI_RS22110 or ICI_RS16700 or ICI_RS19130 or ICI_RS08725 or ICI_RS28985 or ICI_RS18205 or ICI_RS04530

21. 13-methyl-3-hydroxy-tetra-decanoyl-ACP hydro-lyase, EC 4.2.1.59
   13-methyl-3-hydroxy-tetra-decanoyl-ACP → 13-methyl-trans-tetra-dec-2-enoyl-ACP + H2O  (cytosol)

22. 13-methyl-trans-tetra-dec-2-enoyl-ACPNAD+ oxidoreductase (A-specific), EC 1.3.1.9
   13-methyl-trans-tetra-dec-2-enoyl-ACP + H+ + NADH → 13-methyl-tetra-decanoyl-ACP + NAD+  (cytosol)
   Genes: ICI_RS05360

23. 13-methyl-tetra-decanoyl-ACPmalonyl-[acyl-carrier-protein] C-acyltransferase (decarboxylating), EC 2.3.1.41
   13-methyl-tetra-decanoyl-ACP + H+ + Malonyl-[acyl-carrier protein] → 15-methyl-3-oxo-hexa-decanoyl-ACP + acyl carrier protein + CO2  (cytosol)
   Genes: ICI_RS05135 and (ICI_RS05140 or ICI_RS28955 or ICI_RS29550)

24. 15-methyl-3-oxo-hexa-decanoyl-ACPNADP+ oxidoreductase, EC 1.1.1.100
   15-methyl-3-oxo-hexa-decanoyl-ACP + H+ + NADPH ⇌ 15-methyl-3-hydroxy-hexa-decanoyl-ACP + NADP+  (cytosol)
   Genes: ICI_RS04530 or ICI_RS18205 or ICI_RS08725 or ICI_RS28985 or ICI_RS19130 or ICI_RS16700 or ICI_RS22110

25. 15-methyl-3-hydroxy-hexa-decanoyl-ACP hydro-lyase, EC 4.2.1.59
   15-methyl-3-hydroxy-hexa-decanoyl-ACP → 15-methyl-trans-hexa-dec-2-enoyl-ACP + H2O  (cytosol)

26. 15-methyl-trans-hexa-dec-2-enoyl-ACPNAD+ oxidoreductase (A-specific), EC 1.3.1.9
   15-methyl-trans-hexa-dec-2-enoyl-ACP + H+ + NADH → 15-methyl-hexa-decanoyl-ACP + NAD+  (cytosol)
   Genes: ICI_RS05360

27. 4-methyl-3-oxo-hexanoyl-ACPmalonyl-[acyl-carrier-protein] C-acyltransferase (decarboxylating), EC 2.3.1.41
   2-methylbutanoyl-ACP,2-methylbutyryl-ACP + H+ + Malonyl-[acyl-carrier protein] → 4-methyl-3-oxo-hexanoyl-ACP + acyl carrier protein + CO2  (cytosol)
   Genes: (ICI_RS05140 or ICI_RS29550 or ICI_RS28955) and ICI_RS05135

28. 4-methyl-3-oxo-hexanoyl-ACPNADP+ oxidoreductase, EC 1.1.1.100
   4-methyl-3-oxo-hexanoyl-ACP + H+ + NADPH ⇌ 4-methyl-3-hydroxy-hexanoyl-ACP + NADP+  (cytosol)
   Genes: ICI_RS18205 or ICI_RS04530 or ICI_RS28985 or ICI_RS08725 or ICI_RS16700 or ICI_RS19130 or ICI_RS22110

29. 4-methyl-3-hydroxy-hexanoyl-ACP hydro-lyase, EC 4.2.1.59
   4-methyl-3-hydroxy-hexanoyl-ACP → 4-methyl-trans-hex-2-enoyl-ACP + H2O  (cytosol)

30. 4-methyl-trans-hex-2-enoyl-ACPNAD+ oxidoreductase (A-specific), EC 1.3.1.9
   4-methyl-trans-hex-2-enoyl-ACP + H+ + NADH → 4-methyl-hexanoyl-ACP + NAD+  (cytosol)
   Genes: ICI_RS05360

31. 4-methyl-hexanoyl-ACPmalonyl-[acyl-carrier-protein] C-acyltransferase (decarboxylating), EC 2.3.1.41
   4-methyl-hexanoyl-ACP + H+ + Malonyl-[acyl-carrier protein] → 6-methyl-3-oxo-octanoyl-ACP + acyl carrier protein + CO2  (cytosol)
   Genes: ICI_RS05135 and (ICI_RS28955 or ICI_RS29550 or ICI_RS05140)

32. 6-methyl-3-oxo-octanoyl-ACPNADP+ oxidoreductase, EC 1.1.1.100
   6-methyl-3-oxo-octanoyl-ACP + H+ + NADPH ⇌ 6-methyl-3-hydroxy-octanoyl-ACP + NADP+  (cytosol)
   Genes: ICI_RS22110 or ICI_RS19130 or ICI_RS16700 or ICI_RS08725 or ICI_RS28985 or ICI_RS04530 or ICI_RS18205

33. 6-methyl-3-hydroxy-octanoyl-ACP hydro-lyase, EC 4.2.1.59
   6-methyl-3-hydroxy-octanoyl-ACP → 6-methyl-trans-oct-2-enoyl-ACP + H2O  (cytosol)

34. 6-methyl-trans-oct-2-enoyl-ACPNAD+ oxidoreductase (A-specific), EC 1.3.1.9
   6-methyl-trans-oct-2-enoyl-ACP + H+ + NADH → 6-methyl-octanoyl-ACP + NAD+  (cytosol)
   Genes: ICI_RS05360

35. 6-methyl-octanoyl-ACPmalonyl-[acyl-carrier-protein] C-acyltransferase (decarboxylating), EC 2.3.1.41
   6-methyl-octanoyl-ACP + H+ + Malonyl-[acyl-carrier protein] → 8-methyl-3-oxo-decanoyl-ACP + acyl carrier protein + CO2  (cytosol)
   Genes: (ICI_RS05140 or ICI_RS28955 or ICI_RS29550) and ICI_RS05135

36. 8-methyl-3-oxo-decanoyl-ACPNADP+ oxidoreductase, EC 1.1.1.100
   8-methyl-3-oxo-decanoyl-ACP + H+ + NADPH ⇌ 8-methyl-3-hydroxy-decanoyl-ACP + NADP+  (cytosol)
   Genes: ICI_RS18205 or ICI_RS04530 or ICI_RS28985 or ICI_RS08725 or ICI_RS16700 or ICI_RS19130 or ICI_RS22110

37. 8-methyl-3-hydroxy-decanoyl-ACP hydro-lyase, EC 4.2.1.59
   8-methyl-3-hydroxy-decanoyl-ACP → 8-methyl-trans-dec-2-enoyl-ACP + H2O  (cytosol)

38. 8-methyl-trans-dec-2-enoyl-ACPNAD+ oxidoreductase (A-specific), EC 1.3.1.9
   8-methyl-trans-dec-2-enoyl-ACP + H+ + NADH → 8-methyl-decanoyl-ACP + NAD+  (cytosol)
   Genes: ICI_RS05360

39. 8-methyl-decanoyl-ACPmalonyl-[acyl-carrier-protein] C-acyltransferase (decarboxylating), EC 2.3.1.41
   8-methyl-decanoyl-ACP + H+ + Malonyl-[acyl-carrier protein] → 10-methyl-3-oxo-dodecanoyl-ACP + acyl carrier protein + CO2  (cytosol)
   Genes: ICI_RS05135 and (ICI_RS28955 or ICI_RS29550 or ICI_RS05140)

40. 10-methyl-3-oxo-dodecanoyl-ACPNADP+ oxidoreductase, EC 1.1.1.100
   10-methyl-3-oxo-dodecanoyl-ACP + H+ + NADPH ⇌ 10-methyl-3-hydroxy-dodecanoyl-ACP + NADP+  (cytosol)
   Genes: ICI_RS18205 or ICI_RS04530 or ICI_RS08725 or ICI_RS28985 or ICI_RS16700 or ICI_RS19130 or ICI_RS22110

41. 10-methyl-3-hydroxy-dodecanoyl-ACP hydro-lyase, EC 4.2.1.59
   10-methyl-3-hydroxy-dodecanoyl-ACP → 10-methyl-trans-dodec-2-enoyl-ACP + H2O  (cytosol)

42. 10-methyl-trans-dodec-2-enoyl-ACPNAD+ oxidoreductase (A-specific), EC 1.3.1.9
   10-methyl-trans-dodec-2-enoyl-ACP + H+ + NADH → 10-methyl-dodecanoyl-ACP + NAD+  (cytosol)
   Genes: ICI_RS05360

43. 10-methyl-dodecanoyl-ACPmalonyl-[acyl-carrier-protein] C-acyltransferase (decarboxylating), EC 2.3.1.41
   10-methyl-dodecanoyl-ACP + H+ + Malonyl-[acyl-carrier protein] → 12-methyl-3-oxo-tetra-decanoyl-ACP + acyl carrier protein + CO2  (cytosol)
   Genes: ICI_RS05135 and (ICI_RS29550 or ICI_RS28955 or ICI_RS05140)

44. 12-methyl-3-oxo-tetra-decanoyl-ACPNADP+ oxidoreductase, EC 1.1.1.100
   12-methyl-3-oxo-tetra-decanoyl-ACP + H+ + NADPH ⇌ 12-methyl-3-hydroxy-tetra-decanoyl-ACP + NADP+  (cytosol)
   Genes: ICI_RS22110 or ICI_RS19130 or ICI_RS16700 or ICI_RS08725 or ICI_RS28985 or ICI_RS04530 or ICI_RS18205

45. 12-methyl-3-hydroxy-tetra-decanoyl-ACP hydro-lyase, EC 4.2.1.59
   12-methyl-3-hydroxy-tetra-decanoyl-ACP → 12-methyl-trans-tetra-dec-2-enoyl-ACP + H2O  (cytosol)

46. 12-methyl-trans-tetra-dec-2-enoyl-ACPNAD+ oxidoreductase (A-specific), EC 1.3.1.9
   12-methyl-trans-tetra-dec-2-enoyl-ACP + H+ + NADH → 12-methyl-tetra-decanoyl-ACP + NAD+  (cytosol)
   Genes: ICI_RS05360

47. 12-methyl-tetra-decanoyl-ACPmalonyl-[acyl-carrier-protein] C-acyltransferase (decarboxylating), EC 2.3.1.41
   12-methyl-tetra-decanoyl-ACP + H+ + Malonyl-[acyl-carrier protein] → 14-methyl-3-oxo-hexa-decanoyl-ACP + acyl carrier protein + CO2  (cytosol)
   Genes: ICI_RS05135 and (ICI_RS05140 or ICI_RS28955 or ICI_RS29550)

48. 14-methyl-3-oxo-hexa-decanoyl-ACPNADP+ oxidoreductase, EC 1.1.1.100
   14-methyl-3-oxo-hexa-decanoyl-ACP + H+ + NADPH ⇌ 14-methyl-3-hydroxy-hexa-decanoyl-ACP + NADP+  (cytosol)
   Genes: ICI_RS22110 or ICI_RS16700 or ICI_RS19130 or ICI_RS08725 or ICI_RS28985 or ICI_RS04530 or ICI_RS18205

49. 14-methyl-3-hydroxy-hexa-decanoyl-ACP hydro-lyase, EC 4.2.1.59
   14-methyl-3-hydroxy-hexa-decanoyl-ACP → 14-methyl-trans-hexa-dec-2-enoyl-ACP + H2O  (cytosol)

50. 14-methyl-trans-hexa-dec-2-enoyl-ACPNAD+ oxidoreductase (A-specific), EC 1.3.1.9
   14-methyl-trans-hexa-dec-2-enoyl-ACP + H+ + NADH → 14-methyl-hexa-decanoyl-ACP + NAD+  (cytosol)
   Genes: ICI_RS05360

51. 10-methyl-trans-undec-2-enoyl-ACPNAD+ oxidoreductase (A-specific), EC 1.3.1.9
   10-methyl-trans-undec-2-enoyl-ACP + H+ + NADH → 10-methyl-undecanoyl-ACP + NAD+  (cytosol)
   Genes: ICI_RS05360

52. 10-methyl-undecanoyl-ACPmalonyl-[acyl-carrier-protein] C-acyltransferase (decarboxylating), EC 2.3.1.41
   10-methyl-undecanoyl-ACP + H+ + Malonyl-[acyl-carrier protein] → 12-methyl-3-oxo-tridecanoyl-ACP + acyl carrier protein + CO2  (cytosol)
   Genes: (ICI_RS05140 or ICI_RS29550 or ICI_RS28955) and ICI_RS05135

53. 12-methyl-3-oxo-tridecanoyl-ACPNADP+ oxidoreductase, EC 1.1.1.100
   12-methyl-3-oxo-tridecanoyl-ACP + H+ + NADPH ⇌ 12-methyl-3-hydroxy-tridecanoyl-ACP + NADP+  (cytosol)
   Genes: ICI_RS22110 or ICI_RS08725 or ICI_RS28985 or ICI_RS16700 or ICI_RS19130 or ICI_RS18205 or ICI_RS04530

54. 12-methyl-trans-tridec-2-enoyl-ACPNAD+ oxidoreductase (A-specific), EC 1.3.1.9
   12-methyl-trans-tridec-2-enoyl-ACP + H+ + NADH → 12-methyl-tridecanoyl-ACP + NAD+  (cytosol)
   Genes: ICI_RS05360

55. 12-methyl-tridecanoyl-ACPmalonyl-[acyl-carrier-protein] C-acyltransferase (decarboxylating), EC 2.3.1.41
   12-methyl-tridecanoyl-ACP + H+ + Malonyl-[acyl-carrier protein] → 14-methyl-3-oxo-pentadecanoyl-ACP + acyl carrier protein + CO2  (cytosol)
   Genes: (ICI_RS05140 or ICI_RS28955 or ICI_RS29550) and ICI_RS05135

56. 14-methyl-3-oxo-pentadecanoyl-ACPNADP+ oxidoreductase, EC 1.1.1.100
   14-methyl-3-oxo-pentadecanoyl-ACP + H+ + NADPH ⇌ 14-methyl-3-hydroxy-pentadecanoyl-ACP + NADP+  (cytosol)
   Genes: ICI_RS22110 or ICI_RS19130 or ICI_RS16700 or ICI_RS08725 or ICI_RS28985 or ICI_RS04530 or ICI_RS18205

57. 14-methyl-trans-pentadec-2-enoyl-ACPNAD+ oxidoreductase (A-specific), EC 1.3.1.9
   14-methyl-trans-pentadec-2-enoyl-ACP + H+ + NADH → 14-methyl-pentadecanoyl-ACP + NAD+  (cytosol)
   Genes: ICI_RS05360

58. 4-methyl-trans-pent-2-enoyl-ACPNAD+ oxidoreductase (A-specific), EC 1.3.1.9
   4-methyl-trans-pent-2-enoyl-ACP + H+ + NADH → 4-methyl-pentanoyl-ACP + NAD+  (cytosol)
   Genes: ICI_RS05360

59. 4-methyl-pentanoyl-ACPmalonyl-[acyl-carrier-protein] C-acyltransferase (decarboxylating), EC 2.3.1.41
   4-methyl-pentanoyl-ACP + H+ + Malonyl-[acyl-carrier protein] → 6-methyl-3-oxo-heptanoyl-ACP + acyl carrier protein + CO2  (cytosol)
   Genes: ICI_RS05135 and (ICI_RS28955 or ICI_RS29550 or ICI_RS05140)

60. 6-methyl-3-oxo-heptanoyl-ACPNADP+ oxidoreductase, EC 1.1.1.100
   6-methyl-3-oxo-heptanoyl-ACP + H+ + NADPH ⇌ 6-methyl-3-hydroxy-heptanoyl-ACP + NADP+  (cytosol)
   Genes: ICI_RS28985 or ICI_RS08725 or ICI_RS19130 or ICI_RS16700 or ICI_RS22110 or ICI_RS18205 or ICI_RS04530

61. 6-methyl-trans-hept-2-enoyl-ACPNAD+ oxidoreductase (A-specific), EC 1.3.1.9
   6-methyl-trans-hept-2-enoyl-ACP + H+ + NADH → 6-methyl-heptanoyl-ACP + NAD+  (cytosol)
   Genes: ICI_RS05360

62. 6-methyl-heptanoyl-ACPmalonyl-[acyl-carrier-protein] C-acyltransferase (decarboxylating), EC 2.3.1.41
   6-methyl-heptanoyl-ACP + H+ + Malonyl-[acyl-carrier protein] → 8-methyl-3-oxo-nonanoyl-ACP + acyl carrier protein + CO2  (cytosol)
   Genes: ICI_RS05135 and (ICI_RS29550 or ICI_RS28955 or ICI_RS05140)

63. 8-methyl-3-oxo-nonanoyl-ACPNADP+ oxidoreductase, EC 1.1.1.100
   8-methyl-3-oxo-nonanoyl-ACP + H+ + NADPH ⇌ 8-methyl-3-hydroxy-nonanoyl-ACP + NADP+  (cytosol)
   Genes: ICI_RS22110 or ICI_RS28985 or ICI_RS08725 or ICI_RS16700 or ICI_RS19130 or ICI_RS04530 or ICI_RS18205

64. 8-methyl-trans-non-2-enoyl-ACPNAD+ oxidoreductase (A-specific), EC 1.3.1.9
   8-methyl-trans-non-2-enoyl-ACP + H+ + NADH → 8-methyl-nonanoyl-ACP + NAD+  (cytosol)
   Genes: ICI_RS05360

65. 8-methyl-nonanoyl-ACPmalonyl-[acyl-carrier-protein] C-acyltransferase (decarboxylating), EC 2.3.1.41
   8-methyl-nonanoyl-ACP + H+ + Malonyl-[acyl-carrier protein] → 10-methyl-3-oxo-undecanoyl-ACP + acyl carrier protein + CO2  (cytosol)
   Genes: (ICI_RS05140 or ICI_RS28955 or ICI_RS29550) and ICI_RS05135

66. 10-methyl-3-oxo-undecanoyl-ACPNADP+ oxidoreductase, EC 1.1.1.100
   10-methyl-3-oxo-undecanoyl-ACP + H+ + NADPH ⇌ 10-methyl-3-hydroxy-undecanoyl-ACP + NADP+  (cytosol)
   Genes: ICI_RS22110 or ICI_RS16700 or ICI_RS19130 or ICI_RS08725 or ICI_RS28985 or ICI_RS04530 or ICI_RS18205

67. 3-hydroxyacyl-CoA dehydratase (3-hydroxyisobutyryl-CoA), EC 4.2.1.17
   2-Methylprop-2-enoyl-CoA + H2O → (S)-3-Hydroxyisobutyryl-CoA  (cytosol)
   Genes: WP_000914181.1 or WP_000776360.1 or WP_016080145.1 or WP_016081724.1 or WP_016081564.1 or WP_029441717.1 or WP_016080227.1 or ICI_RS29360 or WP_016079825.1 or ICI_RS21615

68. 3-hydroxyacyl-CoA ((R)-3-hydroxybutanoyl-CoA), EC 4.2.1.55
   (R)-3-hydroxybutanoyl-CoA(4-) ⇌ crotonoyl-CoA(4-) + H2O  (cytosol)
   Genes: WP_001067916.1 or ICI_RS03835 or ICI_RS05805

69. 3-hydroxyacyl-CoA dehydratase (3-hydroxybutanoyl-CoA), EC 4.2.1.17
   (S)-3-hydroxybutanoyl-CoA(4-) ⇌ crotonoyl-CoA(4-) + H2O  (cytosol)
   Genes: WP_016081724.1 or WP_016080145.1 or WP_000776360.1 or WP_000914181.1 or ICI_RS21615 or WP_016079825.1 or ICI_RS29360 or WP_016080227.1 or WP_029441717.1 or WP_016081564.1

70. 2-Methylprop-2-enoyl-CoA (2-Methylbut-2-enoyl-CoA), EC 4.2.1.17
   2-methylcrotonoyl-CoA(4-) + H2O ⇌ (2S,3S)-3-hydroxy-2-methylbutanoyl-CoA(4-)  (cytosol)
   Genes: (WP_016080227.1 or ICI_RS29360 or WP_016079825.1 or ICI_RS21615 or WP_016081564.1 or WP_029441717.1 or WP_016080145.1 or WP_016081724.1 or WP_000914181.1 or WP_000776360.1) or ICI_RS24090

71. 3-hydroxyacyl-CoA dehydrogenase (2-Methylacetoacetyl-CoA), EC 1.1.1.35
   (2S,3S)-3-hydroxy-2-methylbutanoyl-CoA(4-) + NAD+ ⇌ 2-methylacetoacetyl-CoA(4-) + H+ + NADH  (cytosol)
   Genes: (ICI_RS24090 and ICI_RS24090) or ICI_RS24090

72. Fatty-Acid- Coenzyme A Ligase (Tetradecanoate), EC 6.2.1.3
   ATP + CoA + tetradecanoate (n-C14:0) → AMP + Diphosphate + Tetradecanoyl-CoA (n-C14:0CoA)  (cytosol)
   Genes: ICI_RS27370 or WP_016080833.1 or ICI_RS03800 or WP_016082562.1 or ICI_RS29625 or ICI_RS04655 or ICI_RS28035 or WP_016080143.1 or ICI_RS17075 or ICI_RS21625 or ICI_RS29620 or ICI_RS15930

73. C160 Fatty Acid Activation, EC 6.2.1.3
   ATP + CoA + Hexadecanoate (n-C16:0) → AMP + Palmitoyl-CoA (n-C16:0CoA) + Diphosphate  (cytosol)
   Genes: (ICI_RS27370 or WP_016080833.1 or ICI_RS03800 or WP_016082562.1 or ICI_RS29625 or ICI_RS04655 or WP_016080143.1 or ICI_RS17075 or ICI_RS28035 or ICI_RS15930 or ICI_RS29620 or ICI_RS21625) or ICI_RS11600

74. Fatty-Acid- Coenzyme A Ligase (Hexadecenoate)
   ATP + CoA + Hexadecenoate (n-C16:1) ⇌ AMP + Hexadecenoyl-CoA (n-C16:1CoA) + Diphosphate  (cytosol)
   Genes: ICI_RS04655 or ICI_RS28035 or WP_016080143.1 or ICI_RS17075 or ICI_RS21625 or ICI_RS29620 or ICI_RS15930 or WP_016080833.1 or ICI_RS03800 or ICI_RS27370 or WP_016082562.1 or ICI_RS29625

75. C180 Fatty Acid Activation, EC 6.2.1.3
   ATP + CoA + octadecanoate (n-C18:0) → AMP + Diphosphate + Stearoyl-CoA (n-C18:0CoA)  (cytosol)
   Genes: ICI_RS15930 or ICI_RS29620 or ICI_RS21625 or ICI_RS04655 or ICI_RS17075 or WP_016080143.1 or ICI_RS28035 or ICI_RS29625 or WP_016080833.1 or ICI_RS27370 or ICI_RS03800 or WP_016082562.1

76. C181 Fatty Acid Activation, EC 6.2.1.3
   ATP + CoA + octadecenoate (n-C18:1) → AMP + Octadecenoyl-CoA (n-C18:1CoA) + Diphosphate  (cytosol)
   Genes: ICI_RS29625 or WP_016082562.1 or ICI_RS03800 or WP_016080833.1 or ICI_RS27370 or ICI_RS29620 or ICI_RS15930 or ICI_RS21625 or ICI_RS17075 or WP_016080143.1 or ICI_RS28035 or ICI_RS04655

77. fatty-acid--CoA ligase (ANTEISO15), EC 6.2.1.3
   ATP + CoA + Fatty acid (Anteiso-C15:0) ⇌ fa4coa,Anteiso-C15:0 CoA Anteisopentadecanoyl-CoA + AMP + Diphosphate  (cytosol)
   Genes: ICI_RS04655 or ICI_RS17075 or WP_016080143.1 or ICI_RS28035 or ICI_RS29620 or ICI_RS15930 or ICI_RS21625 or ICI_RS27370 or WP_016080833.1 or ICI_RS03800 or WP_016082562.1 or ICI_RS29625

78. fatty-acid--CoA ligase (ANTEISO17), EC 6.2.1.3
   ATP + CoA + Fatty acid (Anteiso-C17:0) ⇌ fa12coa,Anteiso-C17:0 CoA Anteisoheptadecanoyl-CoA + AMP + Diphosphate  (cytosol)
   Genes: ICI_RS21625 or ICI_RS15930 or ICI_RS29620 or ICI_RS04655 or ICI_RS28035 or ICI_RS17075 or WP_016080143.1 or ICI_RS29625 or WP_016080833.1 or ICI_RS03800 or ICI_RS27370 or WP_016082562.1

79. fatty-acid--CoA ligase (ISO14), EC 6.2.1.3
   ATP + CoA + Fatty acid (Iso-C14:0) ⇌ AMP + fa1coa,Iso-C14:0 CoA Isotetradecanoyl-CoA + Diphosphate  (cytosol)
   Genes: WP_016080143.1 or ICI_RS17075 or ICI_RS28035 or ICI_RS04655 or ICI_RS15930 or ICI_RS29620 or ICI_RS21625 or WP_016082562.1 or ICI_RS03800 or WP_016080833.1 or ICI_RS27370 or ICI_RS29625

80. fatty-acid--CoA ligase (ISO15), EC 6.2.1.3
   ATP + CoA + Fatty acid (Iso-C15:0) ⇌ AMP + fa3coa,Iso-C15:0 CoA Isopentadecanoyl-CoA + Diphosphate  (cytosol)
   Genes: ICI_RS21625 or ICI_RS15930 or ICI_RS29620 or ICI_RS28035 or WP_016080143.1 or ICI_RS17075 or ICI_RS04655 or ICI_RS29625 or WP_016082562.1 or WP_016080833.1 or ICI_RS27370 or ICI_RS03800

81. fatty-acid--CoA ligase (ISO16), EC 6.2.1.3
   ATP + CoA + Fatty acid (iso-C16:0) ⇌ AMP + fa6coa,Iso-C16:0 CoA Isohexadecanoyl-CoA + Diphosphate  (cytosol)
   Genes: ICI_RS29625 or ICI_RS03800 or WP_016080833.1 or ICI_RS27370 or WP_016082562.1 or ICI_RS21625 or ICI_RS15930 or ICI_RS29620 or ICI_RS04655 or ICI_RS28035 or WP_016080143.1 or ICI_RS17075

82. fatty-acid--CoA ligase (ISO17), EC 6.2.1.3
   ATP + CoA + Fatty acid (Iso-C17:0) ⇌ AMP + fa11coa, Iso-C17:0 CoA Isoheptadecanoyl-CoA + Diphosphate  (cytosol)
   Genes: ICI_RS04655 or ICI_RS17075 or WP_016080143.1 or ICI_RS28035 or ICI_RS29620 or ICI_RS15930 or ICI_RS21625 or ICI_RS03800 or WP_016080833.1 or ICI_RS27370 or WP_016082562.1 or ICI_RS29625

83. 3-hydroxyacyl-CoA dehydrogenase (acetoacetyl-CoA), EC 1.1.1.35
   Acetoacetyl-CoA + H+ + NADH ⇌ (S)-3-hydroxybutanoyl-CoA(4-) + NAD+  (cytosol)
   Genes: (ICI_RS24090 and ICI_RS24090) or ICI_RS24090

84. 3-hydroxyacyl-CoA dehydrogenase (3-oxohexanoyl-CoA), EC 1.1.1.35
   3-Oxohexanoyl-CoA + H+ + NADH ⇌ (S)-3-Hydroxyhexanoyl-CoA + NAD+  (cytosol)
   Genes: (ICI_RS24090 and ICI_RS24090) or ICI_RS24090

85. 3-hydroxyacyl-CoA dehydrogenase (3-oxooctanoyl-CoA), EC 1.1.1.35
   3-Oxooctanoyl-CoA + H+ + NADH ⇌ (S)-3-Hydroxyoctanoyl-CoA + NAD+  (cytosol)
   Genes: (ICI_RS24090 and ICI_RS24090) or ICI_RS24090

86. 3-hydroxyacyl-CoA dehydratase (3-hydroxyoctanoyl-CoA), EC 4.2.1.17
   (S)-3-Hydroxyoctanoyl-CoA ⇌ H2O + trans-Oct-2-enoyl-CoA  (cytosol)
   Genes: WP_029441717.1 or WP_016081564.1 or WP_016080227.1 or ICI_RS29360 or WP_016079825.1 or ICI_RS21615 or WP_000914181.1 or WP_000776360.1 or WP_016080145.1 or WP_016081724.1

87. 3-hydroxyacyl-CoA dehydrogenase (3-oxodecanoyl-CoA), EC 1.1.1.35
   3-Oxodecanoyl-CoA + H+ + NADH ⇌ (S)-3-Hydroxydecanoyl-CoA + NAD+  (cytosol)
   Genes: (ICI_RS24090 and ICI_RS24090) or ICI_RS24090

88. 3-hydroxyacyl-CoA dehydratase (3-hydroxydecanoyl-CoA), EC 4.2.1.17
   (S)-3-Hydroxydecanoyl-CoA ⇌ trans-Dec-2-enoyl-CoA + H2O  (cytosol)
   Genes: WP_000914181.1 or WP_000776360.1 or WP_016080145.1 or WP_016081724.1 or WP_016081564.1 or WP_029441717.1 or WP_016080227.1 or ICI_RS29360 or WP_016079825.1 or ICI_RS21615

89. 3-hydroxyacyl-CoA dehydrogenase (3-oxododecanoyl-CoA), EC 1.1.1.35
   3-Oxododecanoyl-CoA + H+ + NADH ⇌ (S)-3-Hydroxydodecanoyl-CoA + NAD+  (cytosol)
   Genes: (ICI_RS24090 and ICI_RS24090) or ICI_RS24090

90. 3-hydroxyacyl-CoA dehydratase (3-hydroxydodecanoyl-CoA), EC 4.2.1.17
   (S)-3-Hydroxydodecanoyl-CoA ⇌ trans-Dodec-2-enoyl-CoA + H2O  (cytosol)
   Genes: ICI_RS21615 or WP_016079825.1 or ICI_RS29360 or WP_016080227.1 or WP_016081564.1 or WP_029441717.1 or WP_016081724.1 or WP_016080145.1 or WP_000776360.1 or WP_000914181.1

91. 3-hydroxyacyl-CoA dehydrogenase (3-oxotetradecanoyl-CoA), EC 1.1.1.35
   3-Oxotetradecanoyl-CoA + H+ + NADH ⇌ (S)-3-Hydroxytetradecanoyl-CoA + NAD+  (cytosol)
   Genes: (ICI_RS24090 and ICI_RS24090) or ICI_RS24090

92. 3-hydroxyacyl-CoA dehydratase (3-hydroxytetradecanoyl-CoA), EC 4.2.1.17
   (S)-3-Hydroxytetradecanoyl-CoA ⇌ H2O + trans-Tetradec-2-enoyl-CoA  (cytosol)
   Genes: WP_000914181.1 or WP_000776360.1 or WP_016081724.1 or WP_016080145.1 or WP_029441717.1 or WP_016081564.1 or ICI_RS29360 or WP_016080227.1 or ICI_RS21615 or WP_016079825.1

93. 3-hydroxyacyl-CoA dehydrogenase (3-oxohexadecanoyl-CoA), EC 1.1.1.35
   3-oxopalmitoyl-CoA(4-) + H+ + NADH ⇌ (S)-3-Hydroxyhexadecanoyl-CoA + NAD+  (cytosol)
   Genes: (ICI_RS24090 and ICI_RS24090) or ICI_RS24090

94. 3-hydroxyacyl-CoA dehydratase (3-hydroxyhexadecanoyl-CoA), EC 4.2.1.17
   (S)-3-Hydroxyhexadecanoyl-CoA ⇌ H2O + trans-Hexadec-2-enoyl-CoA  (cytosol)
   Genes: WP_000776360.1 or WP_000914181.1 or WP_016080145.1 or WP_016081724.1 or WP_029441717.1 or WP_016081564.1 or WP_016079825.1 or ICI_RS21615 or WP_016080227.1 or ICI_RS29360

95. 3-hydroxyadipyl-CoA dehydrogenase (NADH), EC 1.1.1.35
   (3S)-3-Hydroxyadipyl-CoA + NAD+ → H+ + NADH + 3-Oxoadipyl-CoA  (cytosol)
   Genes: (ICI_RS24090 and ICI_RS24090) or ICI_RS24090

96. beta-ketoacyl-ACP synthase, EC 2.3.1.41
   Acetyl-ACP + H+ + Malonyl-[acyl-carrier protein] → acyl carrier protein + Acetoacetyl-ACP + CO2  (cytosol)
   Genes: ICI_RS05135 and (ICI_RS28955 or ICI_RS29550 or ICI_RS05140)

97. 3-oxoacyl-[acyl-carrier-protein] reductase (n-C4:0), EC 1.1.1.100
   Acetoacetyl-ACP + H+ + NADPH ⇌ (3R)-3-Hydroxyacyl-[acyl-carrier protein] + NADP+  (cytosol)
   Genes: ICI_RS18205 or ICI_RS04530 or ICI_RS22110 or ICI_RS08725 or ICI_RS28985 or ICI_RS16700 or ICI_RS19130

98. 3-hydroxyacyl-[acyl-carrier-protein] dehydratase (n-C4:0), EC 4.2.1.59
   (3R)-3-Hydroxyacyl-[acyl-carrier protein] → But-2-enoyl-[acyl-carrier protein] + H2O  (cytosol)

99. enoyl-[acyl-carrier-protein] reductase (NADH) (n-C4:0), EC 1.3.1.9
   But-2-enoyl-[acyl-carrier protein] + H+ + NADH → Butyryl-ACP (n-C4:0ACP) + NAD+  (cytosol)
   Genes: ICI_RS05360

100. 3-oxoacyl-[acyl-carrier-protein] synthase (n-C6:0), EC 2.3.1.41
   Butyryl-ACP (n-C4:0ACP) + H+ + Malonyl-[acyl-carrier protein] → 3-Oxohexanoyl-[acyl-carrier protein] + acyl carrier protein + CO2  (cytosol)
   Genes: (ICI_RS29550 or ICI_RS28955 or ICI_RS05140) and ICI_RS05135

101. 3-oxoacyl-[acyl-carrier-protein] reductase (n-C6:0), EC 1.1.1.100
   3-Oxohexanoyl-[acyl-carrier protein] + H+ + NADPH ⇌ (R)-3-Hydroxyhexanoyl-[acyl-carrier protein] + NADP+  (cytosol)
   Genes: ICI_RS04530 or ICI_RS18205 or ICI_RS22110 or ICI_RS28985 or ICI_RS08725 or ICI_RS16700 or ICI_RS19130

102. 3-hydroxyacyl-[acyl-carrier-protein] dehydratase (n-C6:0), EC 4.2.1.59
   (R)-3-Hydroxyhexanoyl-[acyl-carrier protein] → H2O + trans-Hex-2-enoyl-[acyl-carrier protein]  (cytosol)

103. enoyl-[acyl-carrier-protein] reductase (NADH) (n-C6:0), EC 1.3.1.9
   H+ + NADH + trans-Hex-2-enoyl-[acyl-carrier protein] → Hexanoyl-ACP (n-C6:0ACP) + NAD+  (cytosol)
   Genes: ICI_RS05360

104. 3-oxoacyl-[acyl-carrier-protein] synthase (n-C8:0), EC 2.3.1.41
   H+ + Hexanoyl-ACP (n-C6:0ACP) + Malonyl-[acyl-carrier protein] → 3-Oxooctanoyl-[acyl-carrier protein] + acyl carrier protein + CO2  (cytosol)
   Genes: ICI_RS05135 and (ICI_RS28955 or ICI_RS29550 or ICI_RS05140)

105. 3-oxoacyl-[acyl-carrier-protein] reductase (n-C8:0), EC 1.1.1.100
   3-Oxooctanoyl-[acyl-carrier protein] + H+ + NADPH ⇌ (R)-3-Hydroxyoctanoyl-[acyl-carrier protein] + NADP+  (cytosol)
   Genes: ICI_RS18205 or ICI_RS04530 or ICI_RS22110 or ICI_RS16700 or ICI_RS19130 or ICI_RS28985 or ICI_RS08725

106. 3-hydroxyacyl-[acyl-carrier-protein] dehydratase (n-C8:0), EC 4.2.1.59
   (R)-3-Hydroxyoctanoyl-[acyl-carrier protein] → H2O + trans-Oct-2-enoyl-[acyl-carrier protein]  (cytosol)

107. enoyl-[acyl-carrier-protein] reductase (NADH) (n-C8:0), EC 1.3.1.9
   H+ + NADH + trans-Oct-2-enoyl-[acyl-carrier protein] → NAD+ + Octanoyl-ACP (n-C8:0ACP)  (cytosol)
   Genes: ICI_RS05360

108. 3-oxoacyl-[acyl-carrier-protein] synthase (n-C10:0), EC 2.3.1.41
   H+ + Malonyl-[acyl-carrier protein] + Octanoyl-ACP (n-C8:0ACP) → 3-Oxodecanoyl-[acyl-carrier protein] + acyl carrier protein + CO2  (cytosol)
   Genes: ICI_RS05135 and (ICI_RS05140 or ICI_RS28955 or ICI_RS29550)

109. 3-oxoacyl-[acyl-carrier-protein] reductase (n-C10:0), EC 1.1.1.100
   3-Oxodecanoyl-[acyl-carrier protein] + H+ + NADPH ⇌ (R)-3-Hydroxydecanoyl-[acyl-carrier protein] + NADP+  (cytosol)
   Genes: ICI_RS22110 or ICI_RS16700 or ICI_RS19130 or ICI_RS08725 or ICI_RS28985 or ICI_RS18205 or ICI_RS04530

110. 3-hydroxyacyl-[acyl-carrier-protein] dehydratase (n-C10:0), EC 4.2.1.59
   (R)-3-Hydroxydecanoyl-[acyl-carrier protein] → H2O + trans-Dec-2-enoyl-[acyl-carrier protein]  (cytosol)

111. enoyl-[acyl-carrier-protein] reductase (NADH) (n-C10:0), EC 1.3.1.9
   H+ + NADH + trans-Dec-2-enoyl-[acyl-carrier protein] → Decanoyl-ACP (n-C10:0ACP) + NAD+  (cytosol)
   Genes: ICI_RS05360

112. 3-oxoacyl-[acyl-carrier-protein] synthase (n-C12:0), EC 2.3.1.41
   Decanoyl-ACP (n-C10:0ACP) + H+ + Malonyl-[acyl-carrier protein] → 3-Oxododecanoyl-[acyl-carrier protein] + acyl carrier protein + CO2  (cytosol)
   Genes: (ICI_RS28955 or ICI_RS29550 or ICI_RS05140) and ICI_RS05135

113. 3-oxoacyl-[acyl-carrier-protein] reductase (n-C12:0), EC 1.1.1.100
   3-Oxododecanoyl-[acyl-carrier protein] + H+ + NADPH ⇌ (R)-3-Hydroxydodecanoyl-[acyl-carrier protein] + NADP+  (cytosol)
   Genes: ICI_RS18205 or ICI_RS04530 or ICI_RS28985 or ICI_RS08725 or ICI_RS16700 or ICI_RS19130 or ICI_RS22110

114. 3-hydroxyacyl-[acyl-carrier-protein] dehydratase (n-C12:0), EC 4.2.1.59
   (R)-3-Hydroxydodecanoyl-[acyl-carrier protein] → H2O + trans-Dodec-2-enoyl-[acyl-carrier protein]  (cytosol)

115. enoyl-[acyl-carrier-protein] reductase (NADH) (n-C12:0), EC 1.3.1.9
   H+ + NADH + trans-Dodec-2-enoyl-[acyl-carrier protein] → Dodecanoyl-ACP (n-C12:0ACP) + NAD+  (cytosol)
   Genes: ICI_RS05360

116. 3-oxoacyl-[acyl-carrier-protein] synthase (n-C14:0), EC 2.3.1.41
   Dodecanoyl-ACP (n-C12:0ACP) + H+ + Malonyl-[acyl-carrier protein] → 3-Oxotetradecanoyl-[acyl-carrier protein] + acyl carrier protein + CO2  (cytosol)
   Genes: ICI_RS05135 and (ICI_RS05140 or ICI_RS28955 or ICI_RS29550)

117. 3-oxoacyl-[acyl-carrier-protein] reductase (n-C14:0), EC 1.1.1.100
   3-Oxotetradecanoyl-[acyl-carrier protein] + H+ + NADPH ⇌ (R)-3-Hydroxytetradecanoyl-[acyl-carrier protein] + NADP+  (cytosol)
   Genes: ICI_RS28985 or ICI_RS08725 or ICI_RS19130 or ICI_RS16700 or ICI_RS22110 or ICI_RS18205 or ICI_RS04530

118. 3-hydroxyacyl-[acyl-carrier-protein] dehydratase (n-C14:0), EC 4.2.1.59
   (R)-3-Hydroxytetradecanoyl-[acyl-carrier protein] → H2O + trans-Tetradec-2-enoyl-[acyl-carrier protein]  (cytosol)

119. enoyl-[acyl-carrier-protein] reductase (NADH) (n-C14:0), EC 1.3.1.9
   H+ + NADH + trans-Tetradec-2-enoyl-[acyl-carrier protein] → Myristoyl-ACP (n-C14:0ACP) + NAD+  (cytosol)
   Genes: ICI_RS05360

120. 3-oxoacyl-[acyl-carrier-protein] synthase (n-C16:0), EC 2.3.1.41
   H+ + Malonyl-[acyl-carrier protein] + Myristoyl-ACP (n-C14:0ACP) → 3-Oxohexadecanoyl-[acyl-carrier protein] + acyl carrier protein + CO2  (cytosol)
   Genes: (ICI_RS28955 or ICI_RS29550 or ICI_RS05140) and ICI_RS05135

121. 3-oxoacyl-[acyl-carrier-protein] reductase (n-C16:0), EC 1.1.1.100
   3-Oxohexadecanoyl-[acyl-carrier protein] + H+ + NADPH ⇌ R-3-hydroxypalmitoyl-[acyl-carrier protein] + NADP+  (cytosol)
   Genes: ICI_RS28985 or ICI_RS08725 or ICI_RS19130 or ICI_RS16700 or ICI_RS22110 or ICI_RS04530 or ICI_RS18205

122. 3-hydroxyacyl-[acyl-carrier-protein] dehydratase (n-C16:0), EC 4.2.1.59
   R-3-hydroxypalmitoyl-[acyl-carrier protein] → H2O + trans-Hexadec-2-enoyl-[acyl-carrier protein]  (cytosol)

123. enoyl-[acyl-carrier-protein] reductase (NADH) (n-C16:0), EC 1.3.1.9
   H+ + NADH + trans-Hexadec-2-enoyl-[acyl-carrier protein] → NAD+ + Palmitoyl-ACP (n-C16:0ACP)  (cytosol)
   Genes: ICI_RS05360

124. 3-oxoacyl-[acyl-carrier-protein] synthase (n-C18:0), EC 2.3.1.41
   H+ + Malonyl-[acyl-carrier protein] + Palmitoyl-ACP (n-C16:0ACP) → 3-Oxooctadecanoyl-[acyl-carrier protein] + acyl carrier protein + CO2  (cytosol)
   Genes: ICI_RS05135 and (ICI_RS28955 or ICI_RS29550 or ICI_RS05140)

125. 3-oxoacyl-[acyl-carrier-protein] reductase (n-C18:0), EC 1.1.1.100
   3-Oxooctadecanoyl-[acyl-carrier protein] + H+ + NADPH ⇌ (R)-3-Hydroxyoctadecanoyl-[acyl-carrier protein] + NADP+  (cytosol)
   Genes: ICI_RS18205 or ICI_RS04530 or ICI_RS22110 or ICI_RS19130 or ICI_RS16700 or ICI_RS08725 or ICI_RS28985

126. 3-hydroxyacyl-[acyl-carrier-protein] dehydratase (n-C18:0), EC 4.2.1.59
   (R)-3-Hydroxyoctadecanoyl-[acyl-carrier protein] → H2O + trans-octadec-2-enoyl-[acyl-carrier protein]  (cytosol)

127. enoyl-[acyl-carrier-protein] reductase (NADH) (n-C18:0), EC 1.3.1.9
   H+ + NADH + trans-octadec-2-enoyl-[acyl-carrier protein] → NAD+ + Octadecanoyl-ACP (n-C18:0ACP)  (cytosol)
   Genes: ICI_RS05360

Genes: ICI_RS22110, ICI_RS16700, ICI_RS19130, ICI_RS08725, ICI_RS28985, ICI_RS18205, ICI_RS04530, ICI_RS05135, ICI_RS05140, ICI_RS28955, ICI_RS29550, ICI_RS05360, WP_016081724.1, WP_016080145.1, WP_000776360.1, WP_000914181.1, ICI_RS21615, WP_016079825.1, ICI_RS29360, WP_016080227.1, WP_029441717.1, WP_016081564.1, WP_001067916.1, ICI_RS03835, ICI_RS05805, ICI_RS24090, ICI_RS27370, WP_016080833.1, ICI_RS03800, WP_016082562.1, ICI_RS29625, ICI_RS04655, ICI_RS28035, WP_016080143.1, ICI_RS17075, ICI_RS21625, ICI_RS29620, ICI_RS15930, ICI_RS11600